Lysine metabolism in Acinetobacter baumannii ABNIH1
Subsystem of AGORA2 Acinetobacter baumannii ABNIH1, a genome-scale metabolic model of Acinetobacter baumannii ABNIH1, version 2.01. It holds 10 reactions and 20 genes.

1. 4-hydroxy-tetrahydrodipicolinate synthase
   L-Aspartate 4-semialdehyde + Pyruvate <-> 4-hydroxy-tetrahydrodipicolinate + H2O + H+  (cytosol)
   Genes: 992402.3.2308.peg or 992402.3.2765.peg or 992402.3.661.peg

2. 4-hydroxy-tetrahydrodipicolinate reductase
   4-hydroxy-tetrahydrodipicolinate + H+ + NADH <-> H2O + NAD+ + 2,3,4,5-Tetrahydrodipicolinate  (cytosol)
   Genes: 992402.3.2789.peg

3. tetrahydrodipicolinate succinylase, EC 2.3.1.117
   H2O + Succinyl-CoA + 2,3,4,5-Tetrahydrodipicolinate -> CoA + N-Succinyl-2-L-amino-6-oxoheptanedioate  (cytosol)
   Genes: 992402.3.1815.peg

4. succinyldiaminopimelate transaminase, EC 2.6.1.17
   2-Oxoglutarate + N-Succinyl-LL-2,6-diaminoheptanedioate <-> L-glutamate + N-Succinyl-2-L-amino-6-oxoheptanedioate  (cytosol)
   Genes: 992402.3.1199_10.peg

5. Acetyl-L,L-diaminopimelate aminotransferase, EC 2.6.1.-
   2-Oxoglutarate + N6-Acetyl-LL-2,6-diaminoheptanedioate <-> N Acetyl L 2 amino 6 oxopimelate + L-glutamate  (cytosol)
   Genes: 992402.3.1832.peg or 992402.3.2139.peg or 992402.3.3028.peg or 992402.3.3029.peg

6. N-acetyl-L,L-diaminopimelate deacetylase, EC 3.5.1.47
   H2O + N6-Acetyl-LL-2,6-diaminoheptanedioate <-> LL-2,6-Diaminoheptanedioate + Acetate  (cytosol)
   Genes: 992402.3.1875_17.peg

7. diaminopimelate epimerase, EC 5.1.1.7
   LL-2,6-Diaminoheptanedioate <-> meso-2,6-Diaminoheptanedioate  (cytosol)
   Genes: ABNIH1_RS29840

8. diaminopimelate decarboxylase, EC 4.1.1.20
   meso-2,6-Diaminoheptanedioate + H+ -> CO2 + L-lysine  (cytosol)
   Genes: 992402.3.101_21.peg or 992402.3.1131_22.peg or 992402.3.1984_22.peg or 992402.3.2076_22.peg or 992402.3.2136_22.peg or 992402.3.357_22.peg

9. Lysine 2,3-aminomutase (EC 5.4.3.2)
   L-lysine <-> (3S)-3,6-Diaminohexanoate  (cytosol)
   Genes: ABNIH1_RS28975

10. succinyl-diaminopimelate desuccinylase, EC 3.5.1.18
   H2O + N-Succinyl-LL-2,6-diaminoheptanedioate -> LL-2,6-Diaminoheptanedioate + Succinate  (cytosol)
   Genes: 992402.3.131.peg

Genes: 992402.3.2789.peg, 992402.3.2308.peg, 992402.3.2765.peg, 992402.3.661.peg, 992402.3.1832.peg, 992402.3.2139.peg, 992402.3.3028.peg, 992402.3.3029.peg, 992402.3.1875_17.peg, 992402.3.101_21.peg, 992402.3.1131_22.peg, 992402.3.1984_22.peg, 992402.3.2076_22.peg, 992402.3.2136_22.peg, 992402.3.357_22.peg, ABNIH1_RS29840, ABNIH1_RS28975, 992402.3.131.peg, 992402.3.1199_10.peg, 992402.3.1815.peg